One subsystem of iML1515_TRBA (SchubertP/DeleteriousGenes), a genome-scale metabolic model of Escherichia coli str. K-12 substr. MG1655: 100 reactions and 40 genes (part 1 of 2).
The model file names no subsystems; reactions are grouped by the subsystem or pathway that their identifiers have in BiGG, VMH, KEGG or MetaCyc, so a group may be only a fragment of its pathway.

- D-Alanyl-D-alanine + H2O -> 2 D-Alanine + flux forward coupling for R_ALAALAD + fwd efficiency ALAALAD_enzyme in the cytosol. D-alanine-D-alanine dipeptidase (EC 3.4.13.22), encoded by ddpX.
- H2O [periplasm] + Two disacharide linked murein units, tripeptide crosslinked tripeptide (A2pm->A2pm) (middle of chain) [periplasm] -> Two linked disacharide tripeptide murein units (uncrosslinked, middle of chain) [periplasm] + flux forward coupling for R_MLDEP1pp [cytosol] + fwd efficiency MLDEP1pp_enzyme [cytosol]. Murein L,D-endopeptidase (murein3px3p) (periplasm), encoded by mepA.
- Two linked disacharide tripeptide murein units (uncrosslinked, middle of chain) [periplasm] -> 2 N-Acetyl-D-glucosamine(anhydrous)N-Acetylmuramyl-tripeptide [periplasm] + flux forward coupling for R_MLTGY3pp [cytosol] + fwd efficiency MLTGY3pp_iso1_enzyme [cytosol]. Murein lytic transglycosylase (murein3p3p) (periplasm) (iso1), encoded by mltD.
- N-Acetyl-D-glucosamine(anhydrous)N-Acetylmuramyl-tripeptide [periplasm] + H+ [periplasm] -> N-Acetyl-D-glucosamine(anhydrous)N-Acetylmuramyl-tripeptide [cytosol] + H+ [cytosol] + flux forward coupling for R_AGM3Pt2pp [cytosol] + fwd efficiency AGM3Pt2pp_enzyme [cytosol]. GlcNAc-anhMurNAc tripeptide transport in via proton symport (periplasm), encoded by ampG.
- N-Acetyl-D-glucosamine(anhydrous)N-Acetylmuramyl-tripeptide + H2O -> L-alanine-D-glutamate-meso-2,6-diaminoheptanedioate + N-Acetyl-D-glucosamine(anhydrous)N-Acetylmuramic acid + flux forward coupling for R_AGM3PA + fwd efficiency AGM3PA_enzyme in the cytosol. N-Acetyl-D-glucosamine(anhydrous)N-Acetylmuramyl-tripeptide amidase, encoded by ampD.
- L-alanine-D-glutamate-meso-2,6-diaminoheptanedioate + H2O -> Meso-2,6-Diaminoheptanedioate + L-alanine-D-glutamate + flux forward coupling for R_LADGMDH + fwd efficiency LADGMDH_enzyme in the cytosol. L-alanyl-gamma-D-glutamyl-meso-diaminopimelate hydrolase, encoded by mpaA.
- L-alanine-D-glutamate -> L-alanine-L-glutamate + flux forward coupling for R_ALAGLUE + fwd efficiency ALAGLUE_enzyme in the cytosol. L-alanyl-gamma-glutamate epimerase (EC 5.1.1.20), encoded by ycjG.
- L-alanine-L-glutamate + H2O -> L-Alanine + L-Glutamate + flux forward coupling for R_LALGP + fwd efficiency LALGP_enzyme in the cytosol. L-alanyl-gamma-L-glutamate peptidase (EC 3.4.13.18), encoded by pepD.
- L-alanine-L-glutamate -> L-alanine-D-glutamate + flux reverse coupling for R_ALAGLUE + rev efficiency ALAGLUE_enzyme in the cytosol. L-alanyl-gamma-glutamate epimerase (rev) (EC 5.1.1.20), encoded by ycjG.
- L-alanine-D-glutamate-meso-2,6-diaminoheptanedioate + ATP + UDP-N-acetylmuramate -> ADP + H+ + Phosphate + UDP-N-acetylmuramoyl-L-alanyl-D-gamma-glutamyl-meso-2,6-diaminopimelate + flux forward coupling for R_UM3PL + fwd efficiency UM3PL_enzyme in the cytosol. UDP-N-acetylmuramate:L-alanyl-gamma-D-glutamyl-meso-diaminopimelate ligase, encoded by mpl.
- N-Acetyl-D-glucosamine(anhydrous)N-Acetylmuramic acid + H2O -> N-Acetyl-D-glucosamine + 1,6-anhydrous-N-Acetylmuramate + flux forward coupling for R_AGMH + fwd efficiency AGMH_enzyme in the cytosol. N-Acetyl-D-glucosamine(anhydrous)N-Acetylmuramyl beta -1,4-N-acetylglucosaminidase, encoded by nagZ.
- N-Acetyl-D-glucosamine + ATP -> N-Acetyl-D-glucosamine 6-phosphate + ADP + H+ + flux forward coupling for R_ACGAMK + fwd efficiency ACGAMK_enzyme in the cytosol. N-acetylglucosamine kinase (EC 2.7.1.59), encoded by nagK.
- 1,6-anhydrous-N-Acetylmuramate + ATP + H2O -> N-acetylmuramate 6-phosphate + ADP + H+ + flux forward coupling for R_ANHMK + fwd efficiency ANHMK_enzyme in the cytosol. 1,6-anhydrous-N-Acetylmuramate kinase, encoded by anmK.
- N-Acetyl-D-glucosamine(anhydrous)N-Acetylmuramyl-tripeptide + H2O -> N-Acetyl-D-glucosamine + 1,6-anhydrous-N-Acetylmuramyl-tripeptide + flux forward coupling for R_AGM3PH + fwd efficiency AGM3PH_enzyme in the cytosol. N-Acetyl-D-glucosamine(anhydrous)N-Acetylmuramyl-tripeptide beta -1,4-N-acetylglucosaminidase, encoded by nagZ.
- 1,6-anhydrous-N-Acetylmuramyl-tripeptide + H2O -> L-alanine-D-glutamate-meso-2,6-diaminoheptanedioate + 1,6-anhydrous-N-Acetylmuramate + flux forward coupling for R_AM3PA + fwd efficiency AM3PA_enzyme in the cytosol. Anhydrous-N-Acetylmuramyl-tripeptide amidase, encoded by ampD.
- N-Acetyl-D-glucosamine(anhydrous)N-Acetylmuramyl-tripeptide [periplasm] + H2O [periplasm] -> L-alanine-D-glutamate-meso-2,6-diaminoheptanedioate [periplasm] + N-Acetyl-D-glucosamine(anhydrous)N-Acetylmuramic acid [periplasm] + flux forward coupling for R_AGM3PApp [cytosol] + fwd efficiency AGM3PApp_iso1_enzyme [cytosol]. N-Acetyl-D-glucosamine(anhydrous)N-Acetylmuramyl-tripeptide amidase (periplasm) (iso1), encoded by amiD.
- L-alanine-D-glutamate-meso-2,6-diaminoheptanedioate [periplasm] + ATP [cytosol] + H2O [cytosol] -> L-alanine-D-glutamate-meso-2,6-diaminoheptanedioate [cytosol] + ADP [cytosol] + H+ [cytosol] + Phosphate [cytosol] + flux forward coupling for R_3PEPTabcpp [cytosol] + fwd efficiency 3PEPTabcpp_iso1_enzyme [cytosol]. Tripeptide (LalaDgluMdap) transport via ABC system (periplasm) (iso1), encoded by oppA and oppB and oppC and oppD and oppF.
- L-alanine-D-glutamate-meso-2,6-diaminoheptanedioate [periplasm] + ATP [cytosol] + H2O [cytosol] -> L-alanine-D-glutamate-meso-2,6-diaminoheptanedioate [cytosol] + ADP [cytosol] + H+ [cytosol] + Phosphate [cytosol] + flux forward coupling for R_3PEPTabcpp [cytosol] + fwd efficiency 3PEPTabcpp_iso2_enzyme [cytosol]. Tripeptide (LalaDgluMdap) transport via ABC system (periplasm) (iso2), encoded by oppB and oppC and oppD and oppF and mppA.
- L-alanine-D-glutamate-meso-2,6-diaminoheptanedioate [periplasm] + ATP [cytosol] + H2O [cytosol] -> L-alanine-D-glutamate-meso-2,6-diaminoheptanedioate [cytosol] + ADP [cytosol] + H+ [cytosol] + Phosphate [cytosol] + flux forward coupling for R_3PEPTabcpp [cytosol] + fwd efficiency 3PEPTabcpp_iso3_enzyme [cytosol]. Tripeptide (LalaDgluMdap) transport via ABC system (periplasm) (iso3), encoded by yejA and yejB and yejE and yejF.
- N-Acetyl-D-glucosamine(anhydrous)N-Acetylmuramic acid [periplasm] + H+ [periplasm] -> N-Acetyl-D-glucosamine(anhydrous)N-Acetylmuramic acid [cytosol] + H+ [cytosol] + flux forward coupling for R_AGMt2pp [cytosol] + fwd efficiency AGMt2pp_enzyme [cytosol]. GlcNAc-anhMurNAc transport in via proton symport (periplasm), encoded by ampG.
- N-Acetyl-D-glucosamine(anhydrous)N-Acetylmuramyl-tripeptide [periplasm] + H2O [periplasm] -> L-alanine-D-glutamate-meso-2,6-diaminoheptanedioate [periplasm] + N-Acetyl-D-glucosamine(anhydrous)N-Acetylmuramic acid [periplasm] + flux forward coupling for R_AGM3PApp [cytosol] + fwd efficiency AGM3PApp_iso2_enzyme [cytosol]. N-Acetyl-D-glucosamine(anhydrous)N-Acetylmuramyl-tripeptide amidase (periplasm) (iso2), encoded by amiA.
- N-Acetyl-D-glucosamine(anhydrous)N-Acetylmuramyl-tripeptide [periplasm] + H2O [periplasm] -> L-alanine-D-glutamate-meso-2,6-diaminoheptanedioate [periplasm] + N-Acetyl-D-glucosamine(anhydrous)N-Acetylmuramic acid [periplasm] + flux forward coupling for R_AGM3PApp [cytosol] + fwd efficiency AGM3PApp_iso3_enzyme [cytosol]. N-Acetyl-D-glucosamine(anhydrous)N-Acetylmuramyl-tripeptide amidase (periplasm) (iso3), encoded by amiC.
- N-Acetyl-D-glucosamine(anhydrous)N-Acetylmuramyl-tripeptide [periplasm] + H2O [periplasm] -> L-alanine-D-glutamate-meso-2,6-diaminoheptanedioate [periplasm] + N-Acetyl-D-glucosamine(anhydrous)N-Acetylmuramic acid [periplasm] + flux forward coupling for R_AGM3PApp [cytosol] + fwd efficiency AGM3PApp_iso4_enzyme [cytosol]. N-Acetyl-D-glucosamine(anhydrous)N-Acetylmuramyl-tripeptide amidase (periplasm) (iso4), encoded by amiB.
- Two linked disacharide tripeptide murein units (uncrosslinked, middle of chain) [periplasm] -> 2 N-Acetyl-D-glucosamine(anhydrous)N-Acetylmuramyl-tripeptide [periplasm] + flux forward coupling for R_MLTGY3pp [cytosol] + fwd efficiency MLTGY3pp_iso2_enzyme [cytosol]. Murein lytic transglycosylase (murein3p3p) (periplasm) (iso2), encoded by mltG.
- Two linked disacharide tripeptide murein units (uncrosslinked, middle of chain) [periplasm] -> 2 N-Acetyl-D-glucosamine(anhydrous)N-Acetylmuramyl-tripeptide [periplasm] + flux forward coupling for R_MLTGY3pp [cytosol] + fwd efficiency MLTGY3pp_iso3_enzyme [cytosol]. Murein lytic transglycosylase (murein3p3p) (periplasm) (iso3), encoded by emtA.
- Two linked disacharide tripeptide murein units (uncrosslinked, middle of chain) [periplasm] -> 2 N-Acetyl-D-glucosamine(anhydrous)N-Acetylmuramyl-tripeptide [periplasm] + flux forward coupling for R_MLTGY3pp [cytosol] + fwd efficiency MLTGY3pp_iso4_enzyme [cytosol]. Murein lytic transglycosylase (murein3p3p) (periplasm) (iso4), encoded by mltF.
- Two linked disacharide tripeptide murein units (uncrosslinked, middle of chain) [periplasm] -> 2 N-Acetyl-D-glucosamine(anhydrous)N-Acetylmuramyl-tripeptide [periplasm] + flux forward coupling for R_MLTGY3pp [cytosol] + fwd efficiency MLTGY3pp_iso5_enzyme [cytosol]. Murein lytic transglycosylase (murein3p3p) (periplasm) (iso5), encoded by mltB.
- Two linked disacharide tripeptide murein units (uncrosslinked, middle of chain) [periplasm] -> 2 N-Acetyl-D-glucosamine(anhydrous)N-Acetylmuramyl-tripeptide [periplasm] + flux forward coupling for R_MLTGY3pp [cytosol] + fwd efficiency MLTGY3pp_iso6_enzyme [cytosol]. Murein lytic transglycosylase (murein3p3p) (periplasm) (iso6), encoded by mltA.
- Two linked disacharide tripeptide murein units (uncrosslinked, middle of chain) [periplasm] -> 2 N-Acetyl-D-glucosamine(anhydrous)N-Acetylmuramyl-tripeptide [periplasm] + flux forward coupling for R_MLTGY3pp [cytosol] + fwd efficiency MLTGY3pp_iso7_enzyme [cytosol]. Murein lytic transglycosylase (murein3p3p) (periplasm) (iso7), encoded by mltC.
- Two linked disacharide tripeptide murein units (uncrosslinked, middle of chain) [periplasm] -> 2 N-Acetyl-D-glucosamine(anhydrous)N-Acetylmuramyl-tripeptide [periplasm] + flux forward coupling for R_MLTGY3pp [cytosol] + fwd efficiency MLTGY3pp_iso8_enzyme [cytosol]. Murein lytic transglycosylase (murein3p3p) (periplasm) (iso8), encoded by slt.
- H2O [periplasm] + Two disacharide linked murein units, pentapeptide corsslinked tripeptide (A2pm->A2pm) (middle of chain) [periplasm] -> Two linked disacharide pentapeptide and tripeptide murein units (uncrosslinked, middle of chain) [periplasm] + flux forward coupling for R_MLDEP2pp [cytosol] + fwd efficiency MLDEP2pp_enzyme [cytosol]. Murein L,D-endopeptidase (murein5px3p) (periplasm), encoded by mepA.
- H2O [periplasm] + Two disacharide linked murein units, pentapeptide crosslinked tetrapeptide (A2pm->D-ala) (middle of chain) [periplasm] -> Two linked disacharide pentapeptide and tetrapeptide murein units (uncrosslinked, middle of chain) [periplasm] + flux forward coupling for R_MDDEP3pp [cytosol] + fwd efficiency MDDEP3pp_iso1_enzyme [cytosol]. Murein D,D-endopeptidase (murein5px4p) (periplasm) (iso1), encoded by ampH.
- H2O [periplasm] + Two disacharide linked murein units, pentapeptide crosslinked tetrapeptide (A2pm->D-ala) (middle of chain) [periplasm] -> Two linked disacharide pentapeptide and tetrapeptide murein units (uncrosslinked, middle of chain) [periplasm] + flux forward coupling for R_MDDEP3pp [cytosol] + fwd efficiency MDDEP3pp_iso2_enzyme [cytosol]. Murein D,D-endopeptidase (murein5px4p) (periplasm) (iso2), encoded by mepH.
- H2O [periplasm] + Two disacharide linked murein units, pentapeptide crosslinked tetrapeptide (A2pm->D-ala) (middle of chain) [periplasm] -> Two linked disacharide pentapeptide and tetrapeptide murein units (uncrosslinked, middle of chain) [periplasm] + flux forward coupling for R_MDDEP3pp [cytosol] + fwd efficiency MDDEP3pp_iso3_enzyme [cytosol]. Murein D,D-endopeptidase (murein5px4p) (periplasm) (iso3), encoded by mepM.
- H2O [periplasm] + Two disacharide linked murein units, pentapeptide crosslinked tetrapeptide (A2pm->D-ala) (middle of chain) [periplasm] -> Two linked disacharide pentapeptide and tetrapeptide murein units (uncrosslinked, middle of chain) [periplasm] + flux forward coupling for R_MDDEP3pp [cytosol] + fwd efficiency MDDEP3pp_iso4_enzyme [cytosol]. Murein D,D-endopeptidase (murein5px4p) (periplasm) (iso4), encoded by pbpG.
- H2O [periplasm] + Two disacharide linked murein units, pentapeptide crosslinked tetrapeptide (A2pm->D-ala) (middle of chain) [periplasm] -> Two linked disacharide pentapeptide and tetrapeptide murein units (uncrosslinked, middle of chain) [periplasm] + flux forward coupling for R_MDDEP3pp [cytosol] + fwd efficiency MDDEP3pp_iso5_enzyme [cytosol]. Murein D,D-endopeptidase (murein5px4p) (periplasm) (iso5), encoded by mepS.
- H2O [periplasm] + Two disacharide linked murein units, pentapeptide crosslinked tetrapeptide (A2pm->D-ala) (middle of chain) [periplasm] -> Two linked disacharide pentapeptide and tetrapeptide murein units (uncrosslinked, middle of chain) [periplasm] + flux forward coupling for R_MDDEP3pp [cytosol] + fwd efficiency MDDEP3pp_iso6_enzyme [cytosol]. Murein D,D-endopeptidase (murein5px4p) (periplasm) (iso6), encoded by mepA.
- H2O [periplasm] + Two disacharide linked murein units, pentapeptide crosslinked tetrapeptide (A2pm->D-ala) (middle of chain) [periplasm] -> Two linked disacharide pentapeptide and tetrapeptide murein units (uncrosslinked, middle of chain) [periplasm] + flux forward coupling for R_MDDEP3pp [cytosol] + fwd efficiency MDDEP3pp_iso7_enzyme [cytosol]. Murein D,D-endopeptidase (murein5px4p) (periplasm) (iso7), encoded by dacB.
- H2O [periplasm] + Three disacharide linked murein units (tetrapeptide crosslinked tetrapeptide (A2pm->D-ala) & tetrapeptide corsslinked tetrapeptide (A2pm->D-ala)) (middle of chain) [periplasm] -> Three disacharide linked murein units (tetrapeptide crosslinked tetrapeptide (A2pm->D-ala), one uncrosslinked tetrapaptide) (middle of chain) [periplasm] + flux forward coupling for R_MDDEP4pp [cytosol] + fwd efficiency MDDEP4pp_iso1_enzyme [cytosol]. Murein D,D-endopeptidase (murein4px4px4p) (periplasm) (iso1), encoded by ampH.
- Three disacharide linked murein units (tetrapeptide crosslinked tetrapeptide (A2pm->D-ala), one uncrosslinked tetrapaptide) (middle of chain) [periplasm] -> N-Acetyl-D-glucosamine(anhydrous)N-Acetylmuramyl-tetrapeptide [periplasm] + Two disacharide linked murein units, tetrapeptide corsslinked tetrapeptide (A2pm->D-ala) (middle of chain) [periplasm] + flux forward coupling for R_MLTGY4pp [cytosol] + fwd efficiency MLTGY4pp_iso1_enzyme [cytosol]. Murein lytic transglycosylase (murein4px4p4p) (periplasm) (iso1), encoded by mltD.
- N-Acetyl-D-glucosamine(anhydrous)N-Acetylmuramyl-tetrapeptide [periplasm] + H+ [periplasm] -> N-Acetyl-D-glucosamine(anhydrous)N-Acetylmuramyl-tetrapeptide [cytosol] + H+ [cytosol] + flux forward coupling for R_AGM4Pt2pp [cytosol] + fwd efficiency AGM4Pt2pp_enzyme [cytosol]. GlcNAc-anhMurNAc tetrapeptide transport in via proton symport (periplasm), encoded by ampG.
- N-Acetyl-D-glucosamine(anhydrous)N-Acetylmuramyl-tetrapeptide + H2O -> L-alanine-D-glutamate-meso-2,6-diaminoheptanedioate-D-alanine + N-Acetyl-D-glucosamine(anhydrous)N-Acetylmuramic acid + flux forward coupling for R_AGM4PA + fwd efficiency AGM4PA_enzyme in the cytosol. N-Acetyl-D-glucosamine(anhydrous)N-Acetylmuramyl-tetrapeptide amidase, encoded by ampD.
- L-alanine-D-glutamate-meso-2,6-diaminoheptanedioate-D-alanine + H2O -> L-alanine-D-glutamate-meso-2,6-diaminoheptanedioate + D-Alanine + flux forward coupling for R_4PCP + fwd efficiency 4PCP_enzyme in the cytosol. Tetrapeptide L,D-carboxypeptidase, encoded by ldcA.
- L-alanine-D-glutamate-meso-2,6-diaminoheptanedioate-D-alanine + ATP + UDP-N-acetylmuramate -> ADP + H+ + Phosphate + UDP-N-acetylmuramoyl-L-alanyl-D-gamma-glutamyl-meso-2,6-diaminopimelate-D-alanine + flux forward coupling for R_UM4PL + fwd efficiency UM4PL_enzyme in the cytosol. UDP-N-acetylmuramate:L-alanyl-gamma-D-glutamyl-meso-diaminopimelate-D-alanine ligase, encoded by mpl.
- H2O + UDP-N-acetylmuramoyl-L-alanyl-D-gamma-glutamyl-meso-2,6-diaminopimelate-D-alanine -> D-Alanine + UDP-N-acetylmuramoyl-L-alanyl-D-gamma-glutamyl-meso-2,6-diaminopimelate + flux forward coupling for R_UM4PCP + fwd efficiency UM4PCP_enzyme in the cytosol. UDP-N-acetylmuramoyl-L-alanyl-D-gamma-glutamyl-meso-2,6-diaminopimelate-D-alanine L,D-carboxypeptidase, encoded by ldcA.
- N-Acetyl-D-glucosamine(anhydrous)N-Acetylmuramyl-tetrapeptide + H2O -> D-Alanine + N-Acetyl-D-glucosamine(anhydrous)N-Acetylmuramyl-tripeptide + flux forward coupling for R_AGM4PCP + fwd efficiency AGM4PCP_enzyme in the cytosol. N-Acetyl-D-glucosamine(anhydrous)N-Acetylmuramyl-tetrapeptide L,D-carboxypeptidase, encoded by ldcA.
- N-Acetyl-D-glucosamine(anhydrous)N-Acetylmuramyl-tetrapeptide + H2O -> N-Acetyl-D-glucosamine + 1,6-anhydrous-N-Acetylmuramyl-tetrapeptide + flux forward coupling for R_AGM4PH + fwd efficiency AGM4PH_enzyme in the cytosol. N-Acetyl-D-glucosamine(anhydrous)N-Acetylmuramyl-tetrapeptide beta -1,4-N-acetylglucosaminidase, encoded by nagZ.
- 1,6-anhydrous-N-Acetylmuramyl-tetrapeptide + H2O -> D-Alanine + 1,6-anhydrous-N-Acetylmuramyl-tripeptide + flux forward coupling for R_AM4PCP + fwd efficiency AM4PCP_enzyme in the cytosol. Anhydrous-N-Acetylmuramyl-tetrapeptide L,D-carboxypeptidase, encoded by ldcA.
- 1,6-anhydrous-N-Acetylmuramyl-tetrapeptide + H2O -> L-alanine-D-glutamate-meso-2,6-diaminoheptanedioate-D-alanine + 1,6-anhydrous-N-Acetylmuramate + flux forward coupling for R_AM4PA + fwd efficiency AM4PA_enzyme in the cytosol. Anhydrous-N-Acetylmuramyl-tetrapeptide amidase, encoded by ampD.
- N-Acetyl-D-glucosamine(anhydrous)N-Acetylmuramyl-tetrapeptide [periplasm] + H2O [periplasm] -> D-Alanine [periplasm] + N-Acetyl-D-glucosamine(anhydrous)N-Acetylmuramyl-tripeptide [periplasm] + flux forward coupling for R_AGM4PCPpp [cytosol] + fwd efficiency AGM4PCPpp_enzyme [cytosol]. N-Acetyl-D-glucosamine(anhydrous)N-Acetylmuramyl-tetrapeptide L,D-carboxypeptidase (periplasmic), encoded by mepS.
- N-Acetyl-D-glucosamine(anhydrous)N-Acetylmuramyl-tetrapeptide [periplasm] + H2O [periplasm] -> L-alanine-D-glutamate-meso-2,6-diaminoheptanedioate-D-alanine [periplasm] + N-Acetyl-D-glucosamine(anhydrous)N-Acetylmuramic acid [periplasm] + flux forward coupling for R_AGM4PApp [cytosol] + fwd efficiency AGM4PApp_iso1_enzyme [cytosol]. N-Acetyl-D-glucosamine(anhydrous)N-Acetylmuramyl-tetrapeptide amidase (periplasm) (iso1), encoded by amiD.
- L-alanine-D-glutamate-meso-2,6-diaminoheptanedioate-D-alanine [periplasm] + H2O [periplasm] -> L-alanine-D-glutamate-meso-2,6-diaminoheptanedioate [periplasm] + D-Alanine [periplasm] + flux forward coupling for R_4PCPpp [cytosol] + fwd efficiency 4PCPpp_enzyme [cytosol]. Tetrapeptide L,D-carboxypeptidase (periplasm), encoded by mepS.
- L-alanine-D-glutamate-meso-2,6-diaminoheptanedioate-D-alanine [periplasm] + ATP [cytosol] + H2O [cytosol] -> L-alanine-D-glutamate-meso-2,6-diaminoheptanedioate-D-alanine [cytosol] + ADP [cytosol] + H+ [cytosol] + Phosphate [cytosol] + flux forward coupling for R_4PEPTabcpp [cytosol] + fwd efficiency 4PEPTabcpp_iso1_enzyme [cytosol]. Tetrapeptide (LalaDgluMdapDala) transport via ABC system (periplasm) (iso1), encoded by oppA and oppB and oppC and oppD and oppF.
- L-alanine-D-glutamate-meso-2,6-diaminoheptanedioate-D-alanine [periplasm] + ATP [cytosol] + H2O [cytosol] -> L-alanine-D-glutamate-meso-2,6-diaminoheptanedioate-D-alanine [cytosol] + ADP [cytosol] + H+ [cytosol] + Phosphate [cytosol] + flux forward coupling for R_4PEPTabcpp [cytosol] + fwd efficiency 4PEPTabcpp_iso2_enzyme [cytosol]. Tetrapeptide (LalaDgluMdapDala) transport via ABC system (periplasm) (iso2), encoded by yejA and yejB and yejE and yejF.
- N-Acetyl-D-glucosamine(anhydrous)N-Acetylmuramyl-tetrapeptide [periplasm] + H2O [periplasm] -> L-alanine-D-glutamate-meso-2,6-diaminoheptanedioate-D-alanine [periplasm] + N-Acetyl-D-glucosamine(anhydrous)N-Acetylmuramic acid [periplasm] + flux forward coupling for R_AGM4PApp [cytosol] + fwd efficiency AGM4PApp_iso2_enzyme [cytosol]. N-Acetyl-D-glucosamine(anhydrous)N-Acetylmuramyl-tetrapeptide amidase (periplasm) (iso2), encoded by amiA.

Subsystem: Murein Recycling